v4.1.2 (Halion1/dFBA-Y.lipo): Lysine degradation
Organism: Yarrowia lipolytica
18 reactions and 18 genes.

1. acetyl-CoA C-acetyltransferase, EC 2.3.1.9
   2 acetyl-CoA => acetoacetyl-CoA + coenzyme A  (cytoplasm)
   Genes: YALI0B08536g or YALI0E11099g

2. acetyl-CoA C-acetyltransferase, EC 2.3.1.9
   2 acetyl-CoA => acetoacetyl-CoA + coenzyme A  (mitochondrion)
   Genes: YALI0B08536g or YALI0E11099g

3. aldehyde dehydrogenase (acetylaldehyde, NAD), EC 1.2.1.5
   acetaldehyde + H2O + NAD => acetate + 2 H+ + NADH  (mitochondrion)
   Genes: YALI0C03025g or YALI0D07942g or YALI0E00264g or YALI0F04444g
   Evidence: PMID 15256563
   KEGG R00710
   Note: Reaction included due to orthology with S. cerevisiae gene, added by getModelFromHomology

4. aldehyde dehydrogenase (acetylaldehyde, NADP), EC 1.2.1.5
   acetaldehyde + H2O + NADP(+) => acetate + 2 H+ + NADPH  (mitochondrion)
   Genes: YALI0C03025g or YALI0D07942g or YALI0E00264g or YALI0F04444g
   Evidence: PMID 15256563
   KEGG R00711
   Note: Reaction included due to orthology with S. cerevisiae gene, added by getModelFromHomology

5. aldehyde dehydrogenase (indole-3-acetaldehyde, NAD), EC 1.2.1.5
   H2O + indol-3-ylacetaldehyde + NAD => 2 H+ + indole-3-acetate + NADH  (mitochondrion)
   Genes: YALI0C03025g or YALI0D07942g or YALI0E00264g or YALI0F04444g
   KEGG R02678
   Note: Reaction included due to orthology with S. cerevisiae gene, added by getModelFromHomology

6. aldehyde dehydrogenase (indole-3-acetaldehyde, NADP), EC 1.2.1.5
   H2O + indol-3-ylacetaldehyde + NADP(+) => 2 H+ + indole-3-acetate + NADPH  (mitochondrion)
   Genes: YALI0C03025g or YALI0D07942g or YALI0E00264g or YALI0F04444g
   Evidence: PMID 9675847
   Note: Reaction included due to orthology with S. cerevisiae gene, added by getModelFromHomology

7. Aminobutyraldehyde dehydrogenase, EC 1.2.1.5
   4-aminobutanal + H2O + NAD => gamma-aminobutyrate + 2 H+ + NADH  (mitochondrion)
   Genes: YALI0C03025g or YALI0D07942g or YALI0E00264g or YALI0F04444g
   KEGG R02549

8. saccharopine dehydrogenase (NADP, L-glutamate forming), EC 1.5.1.10
   H+ + L-allysine + L-glutamate + NADPH => H2O + L-saccharopine + NADP(+)  (cytoplasm)
   Genes: YALI0D22891g
   Evidence: PMID 3123231
   KEGG R02315
   Note: Reaction included due to orthology and bidirectional BLAST with S. cerevisiae gene, added by getModelFromHomology

9. saccharopine dehydrogenase (NAD, L-lysine forming), EC 1.5.1.7
   H2O + L-saccharopine + NAD => 2-oxoglutarate + H+ + L-lysine + NADH  (cytoplasm)
   Genes: YALI0B15444g
   Evidence: PMID 3928261
   KEGG R00715
   Note: Reaction included due to orthology and bidirectional BLAST with S. cerevisiae gene, added by getModelFromHomology

10. aldehyde dehydrogenase (acetaldehyde, NADP), EC 1.2.1.4
   acetaldehyde + H2O + NADP(+) => acetate + 2 H+ + NADPH  (cytoplasm)
   Genes: YALI0C03025g or YALI0D07942g or YALI0E00264g or YALI0F04444g
   Evidence: PMID 15256563
   KEGG R00711
   Note: Reaction included due to orthology with S. cerevisiae gene, added by getModelFromHomology

11. aldehyde dehydrogenase (indole-3-acetaldehyde, NADP), EC 1.2.1.4
   H2O + indol-3-ylacetaldehyde + NADP(+) => 2 H+ + indole-3-acetate + NADPH  (cytoplasm)
   Genes: YALI0C03025g or YALI0D07942g or YALI0E00264g or YALI0F04444g
   Note: Reaction included due to orthology with S. cerevisiae gene, added by getModelFromHomology

12. succinate-semialdehyde dehydrogenase (NADP), EC 1.2.1.16
   H2O + NADP(+) + succinic semialdehyde => 2 H+ + NADPH + succinate  (cytoplasm)
   Genes: YALI0F26191g
   Evidence: PMID 11031268
   KEGG R00714
   Note: Reaction included due to bidirectional BLAST with S. cerevisiae gene, added by getModelFromHomology

13. 2-oxoadipate dehydrogenase, EC 1.3.8.6
   2-oxoadipic acid + coenzyme A + NAD => carbon dioxide + NADH + glutaryl-CoA  (mitochondrion)
   Genes: YALI0F23749g
   Note: Manual curation from iYali4

14. crotonyl-CoA hydratase, EC 4.2.1.17
   H2O + crotonoyl-CoA <=> (S)-3-hydroxybutanoyl-CoA  (mitochondrion)
   Genes: YALI0B10406g
   Note: Manual curation from iYali4

15. (S)-3-Hydroxybutanoyl-CoA oxidoreductase, EC 1.1.1.35
   NAD + (S)-3-hydroxybutanoyl-CoA => acetoacetyl-CoA + H+ + NADH  (mitochondrion)
   Genes: YALI0C08811g
   Note: Manual curation from iYali4

16. glycine-cleavage complex (lipoamide), EC 1.2.4.2, 1.4.4.2, 1.8.1.4, 2.1.2.10, 2.3.1.61
   dihydrolipoamide + NAD => H+ + lipoamide + NADH  (mitochondrion)
   Genes: YALI0E00242g and YALI0F02849g and YALI0D20768g and YALI0A09856g
   KEGG R01698
   Note: Reaction included due to orthology and bidirectional BLAST with S. cerevisiae gene, added by getModelFromHomology, manual curated grRules

17. oxoglutarate dehydrogenase (lipoamide), EC 1.2.4.2, 1.8.1.4, 2.3.1.61
   2-oxoglutarate + H+ + lipoamide => carbon dioxide + S(8)-succinyldihydrolipoamide  (mitochondrion)
   Genes: YALI0E16929g and YALI0D20768g and YALI0E33517g
   Evidence: PMID 10224250
   Note: Reaction included due to bidirectional BLAST with S. cerevisiae gene, added by getModelFromHomology

18. oxoglutarate dehydrogenase (dihydrolipoamide S-succinyltransferase), EC 1.2.4.2, 1.8.1.4, 2.3.1.61
   coenzyme A + S(8)-succinyldihydrolipoamide => dihydrolipoamide + succinyl-CoA  (mitochondrion)
   Genes: YALI0E16929g and YALI0D20768g and YALI0E33517g
   Evidence: PMID 2178788
   Note: Reaction included due to bidirectional BLAST with S. cerevisiae gene, added by getModelFromHomology